One subsystem of agita_genomic (mishakula-group/Dechloromonas_agitata_GSM), a genome-scale metabolic model of an organism or community that the file does not name: 4 reactions and 5 genes.
The model file names no subsystems; reactions are grouped by the subsystem or pathway that their identifiers have in BiGG, VMH, KEGG or MetaCyc, so a group may be only a fragment of its pathway.

1. Imidazole acetaldehyde:NAD+ oxidoreductase, EC 1.2.1.3, 1.1.1.70
   H2O0 [agitata_c] + Imidazole acetaldehyde0 [agitata_c] + NAD0 [agitata_c] + 0.01 agitata_ALDD20x_1_agitata_c upper bound [fraction_reaction] ⇌ 2 H+0 [agitata_c] + 4-Imidazoleacetate0 [agitata_c] + NADH0 [agitata_c] + 0.01 agitata_ALDD20x_1_agitata_c lower bound [fraction_reaction]
   Genes: agitata_NZ_KI912532_1_1338042_1336603 or agitata_NZ_KI912532_1_1972421_1970919

2. glyoxylate carboxy-lyase (dimerizing; tartronate-semialdehyde-forming), EC 4.1.1.47
   2 Glyoxalate0 [agitata_c] + H+0 [agitata_c] + 0.01 agitata_GLXCBL_agitata_c upper bound [fraction_reaction] → Tartronate semialdehyde0 [agitata_c] + CO20 [agitata_c]
   Genes: agitata_NZ_KI912532_1_2337669_2335999 or agitata_NZ_KI912532_1_3446277_3444592

3. quercetin:oxygen 2,3-oxidoreductase (decyclizing), EC 1.13.11.24
   H+0 [agitata_c] + O20 [agitata_c] + Quercetin0 [agitata_c] + 0.01 agitata_Q23DO_agitata_c upper bound [fraction_reaction] ⇌ 2-Protocatechoylphloroglucinolcarboxylate0 [agitata_c] + CO0 [agitata_c] + 0.01 agitata_Q23DO_agitata_c lower bound [fraction_reaction]
   Genes: agitata_NZ_KI912532_1_326533_325841

4. 1-octanal dehydrogenase (NAD+), EC 1.2.1.3, 1.1.1.70
   H2O0 [agitata_c] + NAD0 [agitata_c] + octanal0 [agitata_c] + 0.01 agitata_ALDD8_agitata_c upper bound [fraction_reaction] ⇌ 2 H+0 [agitata_c] + NADH0 [agitata_c] + octanoate0 [agitata_c] + 0.01 agitata_ALDD8_agitata_c lower bound [fraction_reaction]
   Genes: agitata_NZ_KI912532_1_1338042_1336603 or agitata_NZ_KI912532_1_1972421_1970919

Subsystem: Carbohydrates and related molecules